Polycyclic aromatic hydrocarbon degradation in Lactobacillus johnsonii (strain CNCM I-12250 / La1 / NCC 533)
Subsystem of Path2Models BMID000000140939, a genome-scale metabolic model of Lactobacillus johnsonii (strain CNCM I-12250 / La1 / NCC 533). It holds 3 reactions and 1 gene.
The model assigns no subsystems; reactions are grouped by the KEGG pathway of their KEGG reaction, so a group may be only a fragment of its pathway. Arrows are two-way because the pipeline did not curate directions.

reaction | equation | compartment | EC | gene rule | PMID
MNXR59905_i: R05657 | 1-phenanthrol + CH3-R ⇌ L-argininium(1+) + 1-methoxyphenanthrene | intracellular | 2.1.1.- | LJ1606 | -
MNXR61052_i: R09180 | CH3-R + 1-Hydroxy-6-methoxypyrene ⇌ 1,6-Dimethoxypyrene + L-argininium(1+) | intracellular | 2.1.1.- | LJ1606 | -
MNXR18659_i: R09177 | H(+) + S-adenosyl-L-homocysteine + 1-Methoxypyrene ⇌ S-adenosyl-L-methionine + 1-Hydroxypyrene | intracellular | 2.1.1.- | LJ1606 | -